Glutathione metabolism in Lactobacillus taiwanensis
Subsystem of Lactobacillus taiwanensis strain 114f (Tjmoutinho/Lactobacillus), a genome-scale metabolic model of Lactobacillus taiwanensis. It holds 3 reactions and 3 genes.
The model file names no subsystems; reactions are grouped by the subsystem or pathway that their identifiers have in BiGG, VMH, KEGG or MetaCyc, so a group may be only a fragment of its pathway.

1. L-cysteinylglycine dipeptidase (rxn00650_c), EC 3.4.11.1, 3.4.11.2, 3.4.11.23
   H2O + Cys-Gly <=> Glycine + L-Cysteine  (cytosol)
   Genes: 508451_._12_._peg_._1587 or 508451_._12_._peg_._1247

2. glutathione gamma-glutamylaminopeptidase (rxn00350_c), EC 2.3.2.2, 3.4.19.13
   L-Glutamate + Cys-Gly => H2O + GSH  (cytosol)

3. Thiosulfate:thiol sulfurtransferase (rxn06060_c), EC 2.8.1.3
   2 GSH + H2S2O3 <=> H+ + Sulfite + Oxidized glutathione + H2S  (cytosol)
   Genes: 508451_._12_._peg_._1189